Monoterpenoid biosynthesis in Clostridium botulinum Ba4 str. 657
Subsystem of 515621.3 (emmamglass/PATHGENN), a genome-scale metabolic model of Clostridium botulinum Ba4 str. 657. It holds 3 reactions and 1 gene.
The model file names no subsystems; reactions are grouped by the subsystem or pathway that their identifiers have in BiGG, VMH, KEGG or MetaCyc, so a group may be only a fragment of its pathway.

- Limonene + NADPH + O2 + H+ => (-)-trans-Carveol + H2O + NADP in the cytosol. (-)-Limonene,NADPH:oxygen oxidoreductase (6-hydroxylating) (EC 1.14.13.48), encoded by ag:AAC25032.
- NADP + (-)-trans-Carveol <=> Carvol + NADPH + H+ in the cytosol. Carveol Dehydrogenase (EC 1.1.1.243), encoded by ag:AAC25032.
- NADPH + O2 + H+ + Limonene => Perillyl alcohol + H2O + NADP in the cytosol. (-)-Limonene,NADPH:oxygen oxidoreductase (7-hydroxylating) (EC 1.14.13.49), encoded by ag:AAC25032.